Pyrimidine catabolism in an organism or community that the file does not name
Subsystem of SRR9220659.asm1 (Gibbons-Lab/2021_microbiome_course_data), a genome-scale metabolic model of an organism or community that the file does not name. It holds 4 reactions and 3 genes.
The model file names no subsystems; reactions are grouped by the subsystem or pathway that their identifiers have in BiGG, VMH, KEGG or MetaCyc, so a group may be only a fragment of its pathway.

1. Dihydropyrimidinase (5,6-dihydrouracil) (DHPM1), EC 3.5.2.2
   5,6-dihydrouracil + H2O => N-Carbamoyl-beta-alanine + H+  (cytosol)
   Genes: k141_172_112
   Rhea 16121, 16122; KEGG R02269; MetaNetX MNXR97432

2. Dihydropyrimidinase (dihydrothymine) (DHPM2), EC 3.5.2.2
   5,6-Dihydrothymine + H2O => 3-Ureidoisobutyrate + H+  (cytosol)
   Genes: k141_172_112
   Rhea 37335, 37336; MetaNetX MNXR97433

3. Dihydrouracil dehydrogenase (NADP) (DURAD), EC 1.3.1.2
   5,6-dihydrouracil + NADP+ <=> H+ + NADPH + Uracil  (cytosol)
   Genes: k141_38_80 or (k141_111_196 and k141_38_80)
   Rhea 18093, 18094; KEGG R00978; MetaNetX MNXR97814

4. Dihydrothymin dehydrogenase (NADP) (DURAD2), EC 1.3.1.2
   5,6-Dihydrothymine + NADP+ <=> H+ + NADPH + Thymine  (cytosol)
   Genes: k141_38_80 or (k141_111_196 and k141_38_80)
   MetaNetX MNXR97815

Genes: k141_172_112, k141_38_80, k141_111_196